Inositol phosphate metabolism in Staphylococcus aureus subsp aureus Btn1260
Subsystem of AGORA2 Staphylococcus aureus subsp aureus Btn1260, a genome-scale metabolic model of Staphylococcus aureus subsp aureus Btn1260, version 2.01. It holds 3 reactions and 1 gene.

- Water + 1D-myo-inositol 1-phosphate(2-) → myo-inositol + hydrogenphosphate in the cytosol. Myo-Inositol 1-Phosphatase (EC 3.1.3.25), encoded by SDAG_RS09490.
- Water + 1D-myo-inositol 3-phosphate(2-) → myo-inositol + hydrogenphosphate in the cytosol. Myo-Inositol 3-Phosphatase (EC 3.1.3.25), encoded by SDAG_RS09490.
- Water + 1D-myo-inositol 4-phosphate(2-) → myo-inositol + hydrogenphosphate in the cytosol. Myo-Inositol 4-Phosphatase (EC 3.1.3.25), encoded by SDAG_RS09490.